D-Alanine metabolism in Shigella boydii serotype 4 (strain Sb227)
Subsystem of Path2Models BMID000000141390, a genome-scale metabolic model of Shigella boydii serotype 4 (strain Sb227). It holds 2 reactions and 6 genes.
The model assigns no subsystems; reactions are grouped by the KEGG pathway of their KEGG reaction, so a group may be only a fragment of its pathway. Arrows are two-way because the pipeline did not curate directions.

- H(+) + D-alanyl-D-alanine + ADP + phosphate <-> 2 D-alanine zwitterion + ATP in the intracellular. D-alanine:D-alanine ligase (ADP-forming) (EC 6.3.2.4), encoded by SBO_0080 or SBO_0276 or MetaCyc_GJFL_79_MONOMER or MetaCyc_GJFL_275_MONOMER.
- D-alanine zwitterion <-> L-alanine zwitterion in the intracellular. alanine racemase (EC 5.1.1.1), encoded by SBO_4064 or MetaCyc_GJFL_4061_MONOMER.

Genes: SBO_0080, SBO_0276, MetaCyc_GJFL_79_MONOMER, MetaCyc_GJFL_275_MONOMER, SBO_4064, MetaCyc_GJFL_4061_MONOMER